Cardiolipin Biosynthesis CL(13:0/17:0/21:0/23:0) (SMP0269702)

Organism: Mus musculus
Category: Metabolite Pathway / Metabolic

Description:
Cardiolipin (CL) is an important component of the inner mitochondrial membrane where it constitutes about 20% of the total lipid composition. It is essential for the optimal function of numerous enzymes that are involved in mitochondrial energy metabolism (Wikipedia). Cardiolipin biosynthesis occurs mainly in the mitochondria, but there also exists an alternative synthesis route for CDP-diacylglycerol that takes place in the endoplasmic reticulum. This second route may supplement this pathway. All membrane-localized enzymes are coloured dark green in the image. First, dihydroxyacetone phosphate (or glycerone phosphate) from glycolysis is used by the cytosolic enzyme glycerol-3-phosphate dehydrogenase [NAD(+)] to synthesize sn-glycerol 3-phosphate. Second, the mitochondrial outer membrane enzyme glycerol-3-phosphate acyltransferase esterifies an acyl-group to the sn-1 position of sn-glycerol 3-phosphate to form 1-acyl-sn-glycerol 3-phosphate (lysophosphatidic acid or LPA). Third, the enzyme 1-acyl-sn-glycerol-3-phosphate acyltransferase converts LPA into phosphatidic acid (PA or 1,2-diacyl-sn-glycerol 3-phosphate) by esterifying an acyl-group to the sn-2 position of the glycerol backbone. PA is then transferred to the inner mitochondrial membrane to continue cardiolipin synthesis. Fourth, magnesium-dependent phosphatidate cytidylyltransferase catalyzes the conversion of PA into CDP-diacylglycerol. Fifth, CDP-diacylglycerol--glycerol-3-phosphate 3-phosphatidyltransferase synthesizes phosphatidylglycerophosphate (PGP). Sixth, phosphatidylglycerophosphatase and protein-tyrosine phosphatase dephosphorylates PGP to form phosphatidylglycerol (PG). Last, cardiolipin synthase catalyzes the synthesis of cardiolipin by transferring a phosphatidyl group from a second CDP-diacylglycerol to PG. It requires a divalent metal cation cofactor.

Proteins:
Glycerol-3-phosphate dehydrogenase [NAD(+)], cytoplasmic (Gpd1, P13707); Glycerol-3-phosphate dehydrogenase [NAD(+)], cytoplasmic (Gpd1, Q5DTS5); 1-Acyl-sn-glycerol-3-phosphate acyltransferase epsilon (Agpat5, Q9D1E8); 1-acyl-sn-glycerol-3-phosphate acyltransferase epsilon (Agpat5, Q8CGN6); Phosphatidate cytidylyltransferase 2 (Cds2, Q99L43); Phosphatidate cytidylyltransferase 2 (Cds2, Q6NSU1); CDP-diacylglycerol--glycerol-3-phosphate 3-phosphatidyltransferase, mitochondrial (Pgs1, Q8BHF7); CDP-diacylglycerol--glycerol-3-phosphate 3-phosphatidyltransferase, mitochondrial (Pgs1, Q8R4R7); Phosphatidylglycerophosphatase and protein-tyrosine phosphatase 1 (Ptpmt1, Q66GT5); Phosphatidylglycerophosphatase and protein-tyrosine phosphatase 1 (Ptpmt1, Q9D622); Glycerol-3-phosphate acyltransferase

Genes in the diagram:
Gpam

Metabolites:
Coenzyme A; Cytidine monophosphate; Cytidine triphosphate; Dihydroxyacetone phosphate; Glycerol 3-phosphate; Heptadecanoyl-CoA; Hydrogen Ion; NAD; NADH; PG(16:0/16:0); Phosphate; Pyrophosphate; Tridecanoyl-CoA; Water

Reactions among these elements:
1. Dihydroxyacetone phosphate + NADH => Glycerol 3-phosphate + NAD; catalysed by Glycerol-3-phosphate dehydrogenase [NAD(+)], cytoplasmic (Gpd1)

References:
PMID 3027100, PMID 3755721, PMID 3015943, PMID 1721057, PMID 16682971, PMID 16141072